The Consensus Genome-Scale Metabolic Model of Yeast (nsdeshmukh306-ai/cncm-i745-digital-twin): Exchange reaction
Organism: Saccharomyces cerevisiae S288C
273 reactions.

Boundary reactions, extracellular, leaves the system: (1->3)-beta-D-glucan; (R)-carnitine; (R)-lactate; (R)-mevalonate; (R)-pantothenate; (R,R)-2,3-butanediol; (S)-3-methyl-2-oxopentanoate; (S)-lactate; (S)-malate; 1-(sn-glycero-3-phospho)-1D-myo-inositol; 1-acylglycerophosphocholine; 2'-deoxyadenosine; 2'-deoxyguanosine; 2'-deoxyinosine; 2'-deoxyuridine; 2-isopropylmalate; 2-methylbutanal; 2-methylbutanol; 2-methylbutyl acetate; 2-oxoglutarate; 2-phenylethanol; 3-methylbutanal; 4-aminobenzoate; 5-aminolevulinate; 5-formyltetrahydrofolic acid; 7,8-diaminononanoate; 8-amino-7-oxononanoate; 9H-xanthine; acetaldehyde; acetate; adenine; adenosine 3',5'-bismonophosphate; adenosine; allantoate; allantoin; trehalose; alpha-D-glucosamine 6-phosphate; biotin; carbon dioxide; choline; citrate; cytidine; cytosine; D-arabinose; D-fructose; D-galactose; D-galacturonate; D-glucitol; D-mannose; D-ribose; D-xylose; decanoate; deoxycytidine; dTTP; episterol; ergosterol; ethanol; ethanolamine; ethyl acetate; fecosterol; FMN; folate; formate; fumarate; gamma-aminobutyrate; glutathione disulfide; glutathione; glycerol; L-glycine; glycolaldehyde; glyoxylate; guanine; guanosine; hexadecanal; hypoxanthine; indol-3-ylacetaldehyde; inosine; isoamyl acetate; isoamylol; isobutanol; isobutyl acetate; isobutyraldehyde; L-alanine; L-arabinitol; L-arabinose; L-arginine; L-asparagine; L-aspartate; L-cysteine; L-glucitol; L-glutamate; L-glutamine; L-histidine; L-homoserine; L-isoleucine; L-leucine; L-lysine; L-methionine; L-phenylalanine; L-proline; L-serine; L-sorbose; L-threonine; L-tryptophan; L-tyrosine; L-valine; lanosterol; laurate; maltose; myo-inositol; N,N'-diformyldityrosine; nicotinate; NMN; octanoate; ornithine; oxaloacetate; palmitate; palmitoleate; pectin; phenethyl acetate; phenylacetaldehyde; putrescine; pyridoxine; pyruvate; riboflavin; S-adenosyl-L-methionine; S-methyl-L-methionine; sn-glycero-3-phosphocholine; spermidine; spermine; stearate; succinate; sucrose; sulphite; taurine; TDP; thiamine; TMP; thymidine; tryptophol; uracil; urea; uridine; xanthosine; xylitol; zymosterol; 14-demethyllanosterol; ergosta-5,7,22,24(28)-tetraen-3beta-ol; butyrate; hexanoate.

Boundary reactions, extracellular, leaves the system: oleate; myristate; raffinose; melibiose; cysteamine; methanol; Ala-Gly; 3-oxalomalate(3-); 6-O-alpha-D-glucopyranosyl-D-fructofuranose; 5-dehydro-D-gluconate; D-tagatose; turanose; D-glucose 6-phosphate; alpha-maltotriose; D-glucose 1-phosphate; methyl alpha-D-glucopyranoside; D-Glucosamine; glycerone; Ala-Gln; Ala-Leu; Gly-Gln; Ala-His; Gly-Asn; Ala-Glu; Gly-Met; Ala-Asp; Gly-Glu; Ala-Thr; Met-Ala; L-citrulline; 2-aminobutanoate; choline phosphate; glycerol 1-phosphate; 2-phospho-D-glyceric acid; GMP; 3-phospho-serine; O-phosphonatooxy-D-serine(2-); diphosphate; triphosphate; phosphoenolpyruvate; N(omega)-phospho-L-arginine; carbamoyl phosphate; O-phosphoethanolamine; cysteamine S-phosphate; guanosine 2'-monophosphate; glycerol 2-phosphate(2-); 3'-GMP; 2-phosphoglycolate; 6-phospho-D-gluconate; D-mannose 6-phosphate; 2',3'-cyclic GMP; O(4)-phospho-L-tyrosine; O-phospho-L-threonine; 3-phosphonato-D-glycerate(3-); adenosine 2'-phosphate; 3'-AMP; 2',3'-cyclic AMP; D-mannose 1-phosphate; AMP; N(alpha)-acetyl-L-methionine; L-Methionine S-oxide; 3-sulfino-L-alanine; N-acetyl-L-cysteine; L-cysteate; 2-hydroxyethane-1-sulfonate; acetoacetate; N-acetyl-L-glutamate; UMP; CMP; thymidine 5'-monophosphate; thymidine 3'-monophosphate; cytidine 2'-phosphate; uridine 2'-phosphate; 3'-UMP; 2',3'-cyclic CMP; 2',3'-cyclic UMP; ethyl hexanoate; ethyl octanoate; ethyl butanoate; hexyl acetate; ethyl decanoate; propanal; propanol; methional; methionol; (4-hydroxyphenyl)acetaldehyde; tyrosol; tyrosyl acetate; methionyl acetate; propyl acetate; ethyl propionate; hydrogen sulfide; taurocholic acid; ethyl (2S)-lactate; ethyl (2R)-lactate; diethyl succinate; monoethyl succinate; ethyl benzoate; ethyl pyruvate; benzyl acetate; ethyl isobutyrate; ethyl 2-methylbutyrate; heme a.

Boundary reactions, extracellular, both ways: ammonium; D-glucose; H+; iron(2+); oxygen; phosphate; potassium; sodium; sulphate; H2O; chloride; Cu2(+); Mn(2+); Zn(2+); Mg(2+); Ca(2+).

Boundary reactions, extracellular, closed by default: bicarbonate.

Boundary reactions, cytoplasm, leaves the system: biomass.

Boundary reactions, cytoplasm, closed by default: lipid backbone; lipid chain.